One subsystem of 4B03 (sirno/niche_expansion_data), a genome-scale metabolic model of an organism or community that the file does not name: 8 reactions and 4 genes.
The model file names no subsystems; reactions are grouped by the subsystem or pathway that their identifiers have in BiGG, VMH, KEGG or MetaCyc, so a group may be only a fragment of its pathway.

- N2-Acetyl-L-ornithine + H2O => Acetate + L Ornithine in the cytosol. Acetylornithine deacetylase (EC 3.5.1.14, 3.5.1.16), no gene assigned.
- Carbamoyl phosphate + L Ornithine <=> L-Citrulline + H+ + Phosphate in the cytosol. Ornithine carbamoyltransferase (EC 2.1.3.3), encoded by SEED_fig_6666666_336698_peg_324.
- (R)-2,3-Dihydroxy-3-methylpentanoate => H2O + R 2 Oxo 3 methylpentanoate in the cytosol. Dihydroxy acid dehydratase  2 3 dihydroxy 3 methylpentanoate, no gene assigned.
- H2O + L-Isoleucine + NAD+ <=> H+ + NADH + Ammonium + R 2 Oxo 3 methylpentanoate in the cytosol. Isoleucine dehydrogenase (EC 1.4.1.20, 1.4.1.9), encoded by SEED_fig_6666666_336698_peg_471.
- L-Glutamate + 3-(Imidazol-4-yl)-2-oxopropyl phosphate => 2-Oxoglutarate + H+ + L-Histidinol phosphate in the cytosol. Histidinol phosphate transaminase (EC 2.6.1.9), encoded by SEED_fig_6666666_336698_peg_2931.
- H2O + S-Ribosyl-L-homocysteine => L-Homocysteine + D-Ribose in the cytosol. 5 deoxyribos 5 ylhomocysteinase (EC 4.4.1.21), no gene assigned.
- Reduced thioredoxin + L Methionine S oxide => H2O + L-Methionine + Oxidized thioredoxin in the cytosol. L methionine S oxide reductase  trdrd (EC 1.8.4.13, 1.8.4.14), encoded by SEED_fig_6666666_336698_peg_3319.
- Hydrogen peroxide + L-Methionine => H2O + L Methionine S oxide in the cytosol. L methionine S oxide reductase  H2O2, encoded by SEED_fig_6666666_336698_peg_3319.

Genes: SEED_fig_6666666_336698_peg_2931, SEED_fig_6666666_336698_peg_471, SEED_fig_6666666_336698_peg_3319, SEED_fig_6666666_336698_peg_324

Subsystem: Amino acids and related molecules